One subsystem of AGORA2 Pseudomonas stutzeri DSM 10701, a genome-scale metabolic model of Pseudomonas stutzeri DSM 10701, version 2.01: 17 reactions and 26 genes.
Reactions are grouped by the subsystem they have in other AGORA2 strains.

- L-aspartate + ATP → 4-Phospho-L-aspartate + ADP in the cytoplasm. aspartate kinase, irreversible, encoded by 1123519.7.1275.peg.
- L-Aspartate 4-semialdehyde + NADP+ + phosphate ⇌ 4-Phospho-L-aspartate + H+ + NADPH in the cytoplasm. aspartate-semialdehyde dehydrogenase (EC 1.2.1.11), encoded by 1123519.7.1416_2.peg. MetaNetX MNXR832.
- L-homoserine + NAD+ ⇌ L-Aspartate 4-semialdehyde + H+ + NADH in the cytoplasm. homoserine dehydrogenase (NADH) (EC 1.1.1.3), encoded by 1123519.7.1763.peg or 1123519.7.2253.peg or 1123519.7.938.peg. MetaNetX MNXR3044.
- L-homoserine + NADP+ ⇌ L-Aspartate 4-semialdehyde + H+ + NADPH in the cytoplasm. homoserine dehydrogenase (NADPH) (EC 1.1.1.3), encoded by 1123519.7.1763.peg or 1123519.7.2253.peg or 1123519.7.938.peg. MetaNetX MNXR3045.
- ATP + L-homoserine → ADP + H+ + O-phosphonato-L-homoserine(2-) in the cytoplasm. homoserine kinase (EC 2.7.1.39), encoded by 1123519.7.131_6.peg or 1123519.7.2309_6.peg. Rhea 13988; KEGG R01771; MetaNetX MNXR100737.
- H2O + O-phosphonato-L-homoserine(2-) → phosphate + L-threonine in the cytoplasm. Threonine Synthase (EC 4.2.3.1), encoded by 1123519.7.939.peg. KEGG R01466; MetaNetX MNXR104846.
- L-threonine → Acetaldehyde + Glycine in the cytoplasm. Threonine aldolase, encoded by 1123519.7.1956.peg.
- Glycine + H+ + Succinyl-CoA → 5-Amino-4-oxopentanoate + CO2 + CoA in the cytoplasm. 5-aminolevulinate synthase (EC 2.3.1.37), encoded by PSJM300_RS10805. MetaNetX MNXR628.
- Glycine + H+ + Lipoylprotein → S-Aminomethyldihydrolipoylprotein + CO2 in the cytoplasm. glycine-cleavage complex (EC 1.4.4.2), encoded by PSJM300_RS18210. MetaNetX MNXR55549.
- S-Aminomethyldihydrolipoylprotein + 5,6,7,8-Tetrahydrofolate → Dihydrolipolprotein + 5,10-Methylenetetrahydrofolate + Ammonium in the cytoplasm. glycine cleavage complex (EC 2.1.2.10), encoded by PSJM300_RS18215 and PSJM300_RS18220. MetaNetX MNXR82977.
- Dihydrolipolprotein + NAD+ → H+ + Lipoylprotein + NADH in the cytoplasm. glycine-cleavage complex (EC 1.8.1.4), encoded by (PSJM300_RS18210 and PSJM300_RS18215) or (unknown gene and PSJM300_RS18215 and unknown gene). MetaNetX MNXR2572.
- L-serine + 5,6,7,8-Tetrahydrofolate ⇌ Glycine + H2O + 5,10-Methylenetetrahydrofolate in the cytoplasm. Glycine Hydroxymethyltransferase, Reversible (EC 2.1.2.1), encoded by 1123519.7.2462.peg or 1123519.7.3351.peg. Rhea 15484; KEGG R00945; MetaNetX MNXR100142.
- L-threonine → 2-Oxobutanoate + Ammonium in the cytoplasm. L-Threonine Deaminase (EC 4.3.1.19), encoded by 1123519.7.3562_3.peg. KEGG R00996; MetaNetX MNXR104714.
- 3-Phospho-D-glycerate + NAD+ ⇌ 3-phosphonatooxypyruvate(3-) + H+ + NADH in the cytoplasm. 3-Phospho-D-glycerateNAD+ 2-oxidoreductase (EC 1.1.1.95), encoded by 1123519.7.2021.peg or 1123519.7.3043.peg or 1123519.7.3572.peg. MetaNetX MNXR4184.
- 3-phosphonatooxypyruvate(3-) + L-glutamate → 2-Oxoglutarate + O-Phospho-L-serine in the cytoplasm. Phosphoserine Transaminase (EC 2.6.1.52), encoded by 1123519.7.2241_2.peg or 1123519.7.2242_2.peg or 1123519.7.2291_2.peg. Rhea 14332; KEGG R04173; MetaNetX MNXR103225.
- H2O + O-Phospho-L-serine → phosphate + L-serine in the cytoplasm. Phosphoserine Phosphatase (L-Serine) (EC 3.1.3.3), encoded by 1123519.7.1868_9.peg or 1123519.7.3497_4.peg or 1123519.7.3559_4.peg. Rhea 21211; KEGG R00582; MetaNetX MNXR103260.
- H2O + D-O-Phosphoserine → phosphate + D-serine in the cytoplasm. phosphoserine phosphatase (d_Serine) (EC 3.1.3.3), encoded by PSJM300_RS09360. MetaNetX MNXR4485.

Subsystem: Glycine, serine, alanine, and threonine metabolism